AGORA2 Bifidobacterium breve MCC 1454: Citric acid cycle
Organism: Bifidobacterium breve MCC 1454
13 reactions and 6 genes.

- Citrate <=> cis-Aconitate + H2O in the cytosol. aconitase (half-reaction A, Citrate hydro-lyase) (EC 4.2.1.3), encoded by unknown gene and BBM1454_RS06930.
- cis-Aconitate + H2O <=> Isocitrate in the cytosol. aconitase (half-reaction B, Isocitrate hydro-lyase) (EC 4.2.1.3), encoded by BBM1454_RS06930 and unknown gene.
- Citrate + CoA + H+ <=> Acetyl-CoA + H2O + Oxaloacetate in the cytosol. Oxaloacetate synthase, reversible (EC 2.3.3.1, 2.3.3.3, 4.1.3.7), encoded by BBM1454_RS09140.
- L-malate + NAD+ <=> H+ + NADH + Oxaloacetate in the cytosol. Malate Dehydrogenase (EC 1.1.1.299, 1.1.1.37), no gene assigned.
- ATP + Oxaloacetate => ADP + CO2 + Phosphoenolpyruvate in the cytosol. phosphoenolpyruvate carboxykinase (EC 4.1.1.49), no gene assigned.
- FADH2 + Ubiquinone-8 <=> FAD + Ubiquinol-8 in the cytosol. succinate dehyrdogenase (EC 1.3.99.1), encoded by BBM1454_RS04990 and BBM1454_RS04995.
- Fumarate + Menaquinol 8 => Menaquinone 8 + Succinate in the cytosol. fumarate reductase (EC 1.3.99.1), encoded by BBM1454_RS04995 or (BBM1454_RS04995 and BBM1454_RS04990).
- FAD + Succinate <=> FADH2 + Fumarate in the cytosol. succinate dehydrogenase (EC 1.3.5.2), encoded by BBM1454_RS04990 and BBM1454_RS04995 and unknown gene.
- 2-Demethylmenaquinol 8 + Fumarate => 2-Demethylmenaquinone 8 + Succinate in the cytosol. fumarate reductase (EC 1.3.99.1), encoded by BBM1454_RS04995 or (BBM1454_RS04990 and BBM1454_RS04995).
- Ubiquinone-8 + Succinate => Fumarate + Ubiquinol-8 in the cytosol. succinate dehydrogenase (irreversible) (EC 1.3.5.2), encoded by BBM1454_RS04995 or (BBM1454_RS04995 and BBM1454_RS04990).
- Fumarate + Ubiquinol-8 => Ubiquinone-8 + Succinate in the cytosol. fumarate reductase (EC 1.3.99.1), no gene assigned.
- ATP + CoA + Succinate <=> ADP + phosphate + Succinyl-CoA in the cytosol. succinyl-CoA synthetase (ADP-forming) (EC 6.2.1.5), encoded by BBM1454_RS05955 and BBM1454_RS05960.
- Fumarate + H2O <=> L-malate in the cytosol. Fumarase (EC 4.2.1.2), no gene assigned.